Triacylglycerol Degradation TG(18:0/20:1(13Z)/22:0) (SMP0012730, PW013593)

Organism: Arabidopsis thaliana
Category: Metabolite Pathway / Metabolic

Steps:
1. Water + TG(18:0/20:1(13Z)/22:0) => Hydrogen Ion + DG(18:0/20:1(13Z)/0:0) + Behenic acid; enzyme: triacylglycerol lipase (SDP1); EC 3.1.1.3
2. Water + DG(18:0/20:1(13Z)/0:0) => Stearic acid + Hydrogen Ion + MG(0:0/20:1(13Z)/0:0); enzyme: diglyceride lipase (?); EC 3.1.1.34/3.1.1.79
3. MG(0:0/20:1(13Z)/0:0) => MG(20:1(13Z)/0:0/0:0); spontaneous
4. Water + MG(20:1(13Z)/0:0/0:0) => Glycerol + Paullinic acid + Hydrogen Ion; enzyme: acylhydrolase (DSEL); EC 3.1.1.23
5. Glycerol + Adenosine triphosphate <=> Adenosine diphosphate + Hydrogen Ion + Glycerol 3-phosphate; enzyme: glycerol kinase (NHO1); EC 2.7.1.30
6. Transport: Glycerol 3-phosphate [Cytosol] => Glycerol 3-phosphate [Mitochondrial Inner Membrane]; transporter: glycerol 3-phosphate transporter (?)
7. Glycerol 3-phosphate + an electron-transfer quinone => Glycerone phosphate + electron-transfer quinol; enzyme: glycerol-3-phosphate dehydrogenase (SDP6); EC 1.1.5.3

Linked pathways:
diacylglycerol and triacylglycerol biosynthesis via TG(18:0/20:1(13Z)/22:0)

Proteins:
glycerol kinase (NHO1, Q9M8L4); acylhydrolase (DSEL, O49523); glycerol 3-phosphate transporter (?, Z0Z000); glycerol-3-phosphate dehydrogenase (SDP6, Q9SS48); diglyceride lipase (?, Z0Z000); triacylglycerol lipase (SDP1, Q9LZA6)

Metabolites:
Adenosine diphosphate; Adenosine triphosphate; Behenic acid; DG(18:0/20:1(13Z)/0:0); Glycerol; Glycerol 3-phosphate; Glycerone phosphate; Hydrogen Ion; MG(0:0/20:1(13Z)/0:0); MG(20:1(13Z)/0:0/0:0); Paullinic acid; Stearic acid; TG(18:0/20:1(13Z)/22:0); Water; an electron-transfer quinone; electron-transfer quinol

Description:
In higher plants, the primary seed storage reserve is triacylglycerol rather than carbohydrates. Thus, triacylglycerol degradation is an important pathway from which plants obtain energy for growth. First, triacylglycerol lipase, an enzyme localized to the oil body (storage vacuole) membrane, catalyzes the conversion of a triglyceride into a 1,2-diglyceride. Second, the predicted enzyme diglyceride lipase (coloured orange in the image) is theorized to catalyze the conversion of a 1,2-diglyceride iinto a 2-acylglycerol. Third, a 2-acylglycerol is spontaneously converted into a 1-monoglyceride. Fourth, acylhydrolase catalyzes the conversion of a 1-monoglyceride into glycerol. Fifth, glycerol kinase catalyzes the conversion of glycerol into glycerol 3-phosphate. Sixth, glycerol-3-phosphate dehydrogenase (coloured dark green in the image), localized to the mitochondrial inner membrane, catalyzes the conversion of glycerol 3-phosphate into glycerone phosphate.

References:
PMID 22303259, PMID 21477884, PMID 14756771, PMID 12586344, PMID 11130712, PMID 27862469, PMID 11130713